AGORA2 Ruminococcus bromii L2 63: Fatty acid synthesis
Organism: Ruminococcus bromii L2 63
89 reactions and 13 genes.

reaction | equation | compartment | EC | gene rule | PMID
3OAS100: 3-oxoacyl-[acyl-carrier-protein] synthase (n-C10:0) | H+ + Malonyl-[acyl-carrier protein] + Octanoyl-ACP (n-C8:0ACP) => 3-Oxodecanoyl-[acyl-carrier protein] + acyl carrier protein + CO2 | cytosol | 2.3.1.41 | 657321.5.peg.2056 or 657321.5.peg.2143 or 657321.5.peg.739 | -
3OAR100: 3-oxoacyl-[acyl-carrier-protein] reductase (n-C10:0) | 3-Oxodecanoyl-[acyl-carrier protein] + H+ + NADPH <=> (R)-3-Hydroxydecanoyl-[acyl-carrier protein] + NADP+ | cytosol | 1.1.1.100 | 657321.5.peg.1202 or 657321.5.peg.1702 or 657321.5.peg.2142 or 657321.5.peg.260 or 657321.5.peg.738 | -
3HAD100: 3-hydroxyacyl-[acyl-carrier-protein] dehydratase (n-C10:0) | (R)-3-Hydroxydecanoyl-[acyl-carrier protein] => H2O + trans-Dec-2-enoyl-[acyl-carrier protein] | cytosol | 4.2.1.59 | 657321.5.peg.2141 or 657321.5.peg.741 | -
3OAS10M11: 10-methyl-undecanoyl-ACPmalonyl-[acyl-carrier-protein] C-acyltransferase (decarboxylating) | 10-methyl-undecanoyl-ACP + H+ + Malonyl-[acyl-carrier protein] => 12-methyl-3-oxo-tridecanoyl-ACP + acyl carrier protein + CO2 | cytosol | 2.3.1.41 | 657321.5.peg.2056 or 657321.5.peg.2143 or 657321.5.peg.739 | -
3OAR12M13: 12-methyl-3-oxo-tridecanoyl-ACPNADP+ oxidoreductase | 12-methyl-3-oxo-tridecanoyl-ACP + H+ + NADPH <=> 12-methyl-3-hydroxy-tridecanoyl-ACP + NADP+ | cytosol | 1.1.1.100 | 657321.5.peg.1202 or 657321.5.peg.1702 or 657321.5.peg.2142 or 657321.5.peg.260 or 657321.5.peg.738 | -
3HAD12M13: 12-methyl-3-hydroxy-tridecanoyl-ACP hydro-lyase | 12-methyl-3-hydroxy-tridecanoyl-ACP => 12-methyl-trans-tridec-2-enoyl-ACP + H2O | cytosol | 4.2.1.59 | 657321.5.peg.2141 or 657321.5.peg.741 | -
3OAS10M12: 10-methyl-dodecanoyl-ACPmalonyl-[acyl-carrier-protein] C-acyltransferase (decarboxylating) | 10-methyl-dodecanoyl-ACP + H+ + Malonyl-[acyl-carrier protein] => 12-methyl-3-oxo-tetra-decanoyl-ACP + acyl carrier protein + CO2 | cytosol | 2.3.1.41 | 657321.5.peg.2056 or 657321.5.peg.2143 or 657321.5.peg.739 | -
3OAR12M14: 12-methyl-3-oxo-tetra-decanoyl-ACPNADP+ oxidoreductase | 12-methyl-3-oxo-tetra-decanoyl-ACP + H+ + NADPH <=> 12-methyl-3-hydroxy-tetra-decanoyl-ACP + NADP+ | cytosol | 1.1.1.100 | 657321.5.peg.1202 or 657321.5.peg.1702 or 657321.5.peg.2142 or 657321.5.peg.260 or 657321.5.peg.738 | -
3HAD12M14: 12-methyl-3-hydroxy-tetra-decanoyl-ACP hydro-lyase | 12-methyl-3-hydroxy-tetra-decanoyl-ACP => 12-methyl-trans-tetra-dec-2-enoyl-ACP + H2O | cytosol | 4.2.1.59 | 657321.5.peg.2141 or 657321.5.peg.741 | -
3OAS11M12: 11-methyl-dodecanoyl-ACPmalonyl-[acyl-carrier-protein] C-acyltransferase (decarboxylating) | 11-methyl-dodecanoyl-ACP + H+ + Malonyl-[acyl-carrier protein] => 13-methyl-3-oxo-tetra-decanoyl-ACP + acyl carrier protein + CO2 | cytosol | 2.3.1.41 | 657321.5.peg.2056 or 657321.5.peg.2143 or 657321.5.peg.739 | -
3OAR13M14: 13-methyl-3-oxo-tetra-decanoyl-ACPNADP+ oxidoreductase | 13-methyl-3-oxo-tetra-decanoyl-ACP + H+ + NADPH <=> 13-methyl-3-hydroxy-tetra-decanoyl-ACP + NADP+ | cytosol | 1.1.1.100 | 657321.5.peg.1202 or 657321.5.peg.1702 or 657321.5.peg.2142 or 657321.5.peg.260 or 657321.5.peg.738 | -
3HAD13M14: 13-methyl-3-hydroxy-tetra-decanoyl-ACP hydro-lyase | 13-methyl-3-hydroxy-tetra-decanoyl-ACP => 13-methyl-trans-tetra-dec-2-enoyl-ACP + H2O | cytosol | 4.2.1.59 | 657321.5.peg.2141 or 657321.5.peg.741 | -
3OAS120: 3-oxoacyl-[acyl-carrier-protein] synthase (n-C12:0) | Decanoyl-ACP (n-C10:0ACP) + H+ + Malonyl-[acyl-carrier protein] => 3-Oxododecanoyl-[acyl-carrier protein] + acyl carrier protein + CO2 | cytosol | 2.3.1.41 | 657321.5.peg.2056 or 657321.5.peg.2143 or 657321.5.peg.739 | -
3OAR120: 3-oxoacyl-[acyl-carrier-protein] reductase (n-C12:0) | 3-Oxododecanoyl-[acyl-carrier protein] + H+ + NADPH <=> (R)-3-Hydroxydodecanoyl-[acyl-carrier protein] + NADP+ | cytosol | 1.1.1.100 | 657321.5.peg.1202 or 657321.5.peg.1702 or 657321.5.peg.2142 or 657321.5.peg.260 or 657321.5.peg.738 | -
3HAD120: 3-hydroxyacyl-[acyl-carrier-protein] dehydratase (n-C12:0) | (R)-3-Hydroxydodecanoyl-[acyl-carrier protein] => H2O + trans-Dodec-2-enoyl-[acyl-carrier protein] | cytosol | 4.2.1.59 | 657321.5.peg.2141 or 657321.5.peg.741 | -
3OAS12M13: 12-methyl-tridecanoyl-ACPmalonyl-[acyl-carrier-protein] C-acyltransferase (decarboxylating) | 12-methyl-tridecanoyl-ACP + H+ + Malonyl-[acyl-carrier protein] => 14-methyl-3-oxo-pentadecanoyl-ACP + acyl carrier protein + CO2 | cytosol | 2.3.1.41 | 657321.5.peg.2056 or 657321.5.peg.2143 or 657321.5.peg.739 | -
3OAR14M15: 14-methyl-3-oxo-pentadecanoyl-ACPNADP+ oxidoreductase | 14-methyl-3-oxo-pentadecanoyl-ACP + H+ + NADPH <=> 14-methyl-3-hydroxy-pentadecanoyl-ACP + NADP+ | cytosol | 1.1.1.100 | 657321.5.peg.1202 or 657321.5.peg.1702 or 657321.5.peg.2142 or 657321.5.peg.260 or 657321.5.peg.738 | -
3HAD14M15: 14-methyl-3-hydroxy-pentadecanoyl-ACP hydro-lyase | 14-methyl-3-hydroxy-pentadecanoyl-ACP => 14-methyl-trans-pentadec-2-enoyl-ACP + H2O | cytosol | 4.2.1.59 | 657321.5.peg.2141 or 657321.5.peg.741 | -
3OAS12M14: 12-methyl-tetra-decanoyl-ACPmalonyl-[acyl-carrier-protein] C-acyltransferase (decarboxylating) | 12-methyl-tetra-decanoyl-ACP + H+ + Malonyl-[acyl-carrier protein] => 14-methyl-3-oxo-hexa-decanoyl-ACP + acyl carrier protein + CO2 | cytosol | 2.3.1.41 | 657321.5.peg.2056 or 657321.5.peg.2143 or 657321.5.peg.739 | -
3OAR14M16: 14-methyl-3-oxo-hexa-decanoyl-ACPNADP+ oxidoreductase | 14-methyl-3-oxo-hexa-decanoyl-ACP + H+ + NADPH <=> 14-methyl-3-hydroxy-hexa-decanoyl-ACP + NADP+ | cytosol | 1.1.1.100 | 657321.5.peg.1202 or 657321.5.peg.1702 or 657321.5.peg.2142 or 657321.5.peg.260 or 657321.5.peg.738 | -
3HAD14M16: 14-methyl-3-hydroxy-hexa-decanoyl-ACP hydro-lyase | 14-methyl-3-hydroxy-hexa-decanoyl-ACP => 14-methyl-trans-hexa-dec-2-enoyl-ACP + H2O | cytosol | 4.2.1.59 | 657321.5.peg.2141 or 657321.5.peg.741 | -
3OAS13M14: 13-methyl-tetra-decanoyl-ACPmalonyl-[acyl-carrier-protein] C-acyltransferase (decarboxylating) | 13-methyl-tetra-decanoyl-ACP + H+ + Malonyl-[acyl-carrier protein] => 15-methyl-3-oxo-hexa-decanoyl-ACP + acyl carrier protein + CO2 | cytosol | 2.3.1.41 | 657321.5.peg.2056 or 657321.5.peg.2143 or 657321.5.peg.739 | -
3OAR15M16: 15-methyl-3-oxo-hexa-decanoyl-ACPNADP+ oxidoreductase | 15-methyl-3-oxo-hexa-decanoyl-ACP + H+ + NADPH <=> 15-methyl-3-hydroxy-hexa-decanoyl-ACP + NADP+ | cytosol | 1.1.1.100 | 657321.5.peg.1202 or 657321.5.peg.1702 or 657321.5.peg.2142 or 657321.5.peg.260 or 657321.5.peg.738 | -
3HAD15M16: 15-methyl-3-hydroxy-hexa-decanoyl-ACP hydro-lyase | 15-methyl-3-hydroxy-hexa-decanoyl-ACP => 15-methyl-trans-hexa-dec-2-enoyl-ACP + H2O | cytosol | 4.2.1.59 | 657321.5.peg.2141 or 657321.5.peg.741 | -
3OAS140: 3-oxoacyl-[acyl-carrier-protein] synthase (n-C14:0) | Dodecanoyl-ACP (n-C12:0ACP) + H+ + Malonyl-[acyl-carrier protein] => 3-Oxotetradecanoyl-[acyl-carrier protein] + acyl carrier protein + CO2 | cytosol | 2.3.1.41 | 657321.5.peg.2056 or 657321.5.peg.2143 or 657321.5.peg.739 | -
3OAR140: 3-oxoacyl-[acyl-carrier-protein] reductase (n-C14:0) | 3-Oxotetradecanoyl-[acyl-carrier protein] + H+ + NADPH <=> (R)-3-Hydroxytetradecanoyl-[acyl-carrier protein] + NADP+ | cytosol | 1.1.1.100 | 657321.5.peg.1202 or 657321.5.peg.1702 or 657321.5.peg.2142 or 657321.5.peg.260 or 657321.5.peg.738 | -
3HAD140: 3-hydroxyacyl-[acyl-carrier-protein] dehydratase (n-C14:0) | (R)-3-Hydroxytetradecanoyl-[acyl-carrier protein] => H2O + trans-Tetradec-2-enoyl-[acyl-carrier protein] | cytosol | 4.2.1.59 | 657321.5.peg.2141 or 657321.5.peg.741 | -
3OAS160: 3-oxoacyl-[acyl-carrier-protein] synthase (n-C16:0) | H+ + Malonyl-[acyl-carrier protein] + Myristoyl-ACP (n-C14:0ACP) => 3-Oxohexadecanoyl-[acyl-carrier protein] + acyl carrier protein + CO2 | cytosol | 2.3.1.41 | 657321.5.peg.2056 or 657321.5.peg.2143 or 657321.5.peg.739 | -
3OAR160: 3-oxoacyl-[acyl-carrier-protein] reductase (n-C16:0) | 3-Oxohexadecanoyl-[acyl-carrier protein] + H+ + NADPH <=> R-3-hydroxypalmitoyl-[acyl-carrier protein] + NADP+ | cytosol | 1.1.1.100 | 657321.5.peg.1202 or 657321.5.peg.1702 or 657321.5.peg.2142 or 657321.5.peg.260 or 657321.5.peg.738 | -
3HAD160: 3-hydroxyacyl-[acyl-carrier-protein] dehydratase (n-C16:0) | R-3-hydroxypalmitoyl-[acyl-carrier protein] => H2O + trans-Hexadec-2-enoyl-[acyl-carrier protein] | cytosol | 4.2.1.59 | 657321.5.peg.2141 or 657321.5.peg.741 | -
3OAS180: 3-oxoacyl-[acyl-carrier-protein] synthase (n-C18:0) | H+ + Malonyl-[acyl-carrier protein] + Palmitoyl-ACP (n-C16:0ACP) => 3-Oxooctadecanoyl-[acyl-carrier protein] + acyl carrier protein + CO2 | cytosol | 2.3.1.41 | 657321.5.peg.2056 or 657321.5.peg.2143 or 657321.5.peg.739 | -
3OAR180: 3-oxoacyl-[acyl-carrier-protein] reductase (n-C18:0) | 3-Oxooctadecanoyl-[acyl-carrier protein] + H+ + NADPH <=> (R)-3-Hydroxyoctadecanoyl-[acyl-carrier protein] + NADP+ | cytosol | 1.1.1.100 | 657321.5.peg.1202 or 657321.5.peg.1702 or 657321.5.peg.2142 or 657321.5.peg.260 or 657321.5.peg.738 | -
3HAD180: 3-hydroxyacyl-[acyl-carrier-protein] dehydratase (n-C18:0) | (R)-3-Hydroxyoctadecanoyl-[acyl-carrier protein] => H2O + trans-octadec-2-enoyl-[acyl-carrier protein] | cytosol | 4.2.1.59 | 657321.5.peg.2141 or 657321.5.peg.741 | -
3OAS2M3: 2-methylpropionyl-ACPmalonyl-[acyl-carrier-protein] C-acyltransferase (decarboxylating) | 2-methylpropionyl-ACP,isobutyryl-ACP + H+ + Malonyl-[acyl-carrier protein] => 4-methyl-3-oxo-pentanoyl-ACP + acyl carrier protein + CO2 | cytosol | 2.3.1.41 | 657321.5.peg.2056 or 657321.5.peg.2143 or 657321.5.peg.739 | -
3OAR4M5: 4-methyl-3-oxo-pentanoyl-ACPNADP+ oxidoreductase | 4-methyl-3-oxo-pentanoyl-ACP + H+ + NADPH <=> 4-methyl-3-hydroxy-pentanoyl-ACP + NADP+ | cytosol | 1.1.1.100 | 657321.5.peg.1202 or 657321.5.peg.1702 or 657321.5.peg.2142 or 657321.5.peg.260 or 657321.5.peg.738 | -
3HAD4M5: 4-methyl-3-hydroxy-pentanoyl-ACP hydro-lyase | 4-methyl-3-hydroxy-pentanoyl-ACP => 4-methyl-trans-pent-2-enoyl-ACP + H2O | cytosol | 4.2.1.59 | 657321.5.peg.2141 or 657321.5.peg.741 | -
3OAS3M4: 3-methylbutanoyl-ACPmalonyl-[acyl-carrier-protein] C-acyltransferase (decarboxylating) | 3-methylbutanoyl-ACP,isovaleryl-ACP + H+ + Malonyl-[acyl-carrier protein] => 5-methyl-3-oxo-hexanoyl-ACP + acyl carrier protein + CO2 | cytosol | 2.3.1.41 | 657321.5.peg.2056 or 657321.5.peg.2143 or 657321.5.peg.739 | -
3OAR5M6: 5-methyl-3-oxo-hexanoyl-ACPNADP+ oxidoreductase | 5-methyl-3-oxo-hexanoyl-ACP + H+ + NADPH <=> 5-methyl-3-hydroxy-hexanoyl-ACP + NADP+ | cytosol | 1.1.1.100 | 657321.5.peg.1202 or 657321.5.peg.1702 or 657321.5.peg.2142 or 657321.5.peg.260 or 657321.5.peg.738 | -
3HAD5M6: 5-methyl-3-hydroxy-hexanoyl-ACP hydro-lyase | 5-methyl-3-hydroxy-hexanoyl-ACP => 5-methyl-trans-hex-2-enoyl-ACP + H2O | cytosol | 4.2.1.59 | 657321.5.peg.2141 or 657321.5.peg.741 | -
3OAS4M3O6: 4-methyl-3-oxo-hexanoyl-ACPmalonyl-[acyl-carrier-protein] C-acyltransferase (decarboxylating) | 2-methylbutanoyl-ACP,2-methylbutyryl-ACP + H+ + Malonyl-[acyl-carrier protein] => 4-methyl-3-oxo-hexanoyl-ACP + acyl carrier protein + CO2 | cytosol | 2.3.1.41 | 657321.5.peg.2056 or 657321.5.peg.2143 or 657321.5.peg.739 | -
3OAR4M6: 4-methyl-3-oxo-hexanoyl-ACPNADP+ oxidoreductase | 4-methyl-3-oxo-hexanoyl-ACP + H+ + NADPH <=> 4-methyl-3-hydroxy-hexanoyl-ACP + NADP+ | cytosol | 1.1.1.100 | 657321.5.peg.1202 or 657321.5.peg.1702 or 657321.5.peg.2142 or 657321.5.peg.260 or 657321.5.peg.738 | -
3HAD4M6: 4-methyl-3-hydroxy-hexanoyl-ACP hydro-lyase | 4-methyl-3-hydroxy-hexanoyl-ACP => 4-methyl-trans-hex-2-enoyl-ACP + H2O | cytosol | 4.2.1.59 | 657321.5.peg.2141 or 657321.5.peg.741 | -
3OAS4M5: 4-methyl-pentanoyl-ACPmalonyl-[acyl-carrier-protein] C-acyltransferase (decarboxylating) | 4-methyl-pentanoyl-ACP + H+ + Malonyl-[acyl-carrier protein] => 6-methyl-3-oxo-heptanoyl-ACP + acyl carrier protein + CO2 | cytosol | 2.3.1.41 | 657321.5.peg.2056 or 657321.5.peg.2143 or 657321.5.peg.739 | -
3OAR6M7: 6-methyl-3-oxo-heptanoyl-ACPNADP+ oxidoreductase | 6-methyl-3-oxo-heptanoyl-ACP + H+ + NADPH <=> 6-methyl-3-hydroxy-heptanoyl-ACP + NADP+ | cytosol | 1.1.1.100 | 657321.5.peg.1202 or 657321.5.peg.1702 or 657321.5.peg.2142 or 657321.5.peg.260 or 657321.5.peg.738 | -
3HAD6M7: 6-methyl-3-hydroxy-heptanoyl-ACP hydro-lyase | 6-methyl-3-hydroxy-heptanoyl-ACP => 6-methyl-trans-hept-2-enoyl-ACP + H2O | cytosol | 4.2.1.59 | 657321.5.peg.2141 or 657321.5.peg.741 | -
3OAS4M6: 4-methyl-hexanoyl-ACPmalonyl-[acyl-carrier-protein] C-acyltransferase (decarboxylating) | 4-methyl-hexanoyl-ACP + H+ + Malonyl-[acyl-carrier protein] => 6-methyl-3-oxo-octanoyl-ACP + acyl carrier protein + CO2 | cytosol | 2.3.1.41 | 657321.5.peg.2056 or 657321.5.peg.2143 or 657321.5.peg.739 | -
3OAR6M8: 6-methyl-3-oxo-octanoyl-ACPNADP+ oxidoreductase | 6-methyl-3-oxo-octanoyl-ACP + H+ + NADPH <=> 6-methyl-3-hydroxy-octanoyl-ACP + NADP+ | cytosol | 1.1.1.100 | 657321.5.peg.1202 or 657321.5.peg.1702 or 657321.5.peg.2142 or 657321.5.peg.260 or 657321.5.peg.738 | -
3HAD6M8: 6-methyl-3-hydroxy-octanoyl-ACP hydro-lyase | 6-methyl-3-hydroxy-octanoyl-ACP => 6-methyl-trans-oct-2-enoyl-ACP + H2O | cytosol | 4.2.1.59 | 657321.5.peg.2141 or 657321.5.peg.741 | -
3OAS5M6: 5-methyl-hexanoyl-ACPmalonyl-[acyl-carrier-protein] C-acyltransferase (decarboxylating) | 5-methyl-hexanoyl-ACP + H+ + Malonyl-[acyl-carrier protein] => 7-methyl-3-oxo-octanoyl-ACP + acyl carrier protein + CO2 | cytosol | 2.3.1.41 | 657321.5.peg.2056 or 657321.5.peg.2143 or 657321.5.peg.739 | -
3OAR7M8: 7-methyl-3-oxo-octanoyl-ACPNADP+ oxidoreductase | 7-methyl-3-oxo-octanoyl-ACP + H+ + NADPH <=> 7-methyl-3-hydroxy-octanoyl-ACP + NADP+ | cytosol | 1.1.1.100 | 657321.5.peg.1202 or 657321.5.peg.1702 or 657321.5.peg.2142 or 657321.5.peg.260 or 657321.5.peg.738 | -
3HAD7M8: 7-methyl-3-hydroxy-octanoyl-ACP hydro-lyase | 7-methyl-3-hydroxy-octanoyl-ACP => 7-methyl-trans-oct-2-enoyl-ACP + H2O | cytosol | 4.2.1.59 | 657321.5.peg.2141 or 657321.5.peg.741 | -
3OAS60: 3-oxoacyl-[acyl-carrier-protein] synthase (n-C6:0) | Butyryl-ACP (n-C4:0ACP) + H+ + Malonyl-[acyl-carrier protein] => 3-Oxohexanoyl-[acyl-carrier protein] + acyl carrier protein + CO2 | cytosol | 2.3.1.41 | 657321.5.peg.2056 or 657321.5.peg.2143 or 657321.5.peg.739 | -
3OAR60: 3-oxoacyl-[acyl-carrier-protein] reductase (n-C6:0) | 3-Oxohexanoyl-[acyl-carrier protein] + H+ + NADPH <=> (R)-3-Hydroxyhexanoyl-[acyl-carrier protein] + NADP+ | cytosol | 1.1.1.100 | 657321.5.peg.1202 or 657321.5.peg.1702 or 657321.5.peg.2142 or 657321.5.peg.260 or 657321.5.peg.738 | -
3HAD60: 3-hydroxyacyl-[acyl-carrier-protein] dehydratase (n-C6:0) | (R)-3-Hydroxyhexanoyl-[acyl-carrier protein] => H2O + trans-Hex-2-enoyl-[acyl-carrier protein] | cytosol | 4.2.1.59 | 657321.5.peg.2141 or 657321.5.peg.741 | -
3OAS6M7: 6-methyl-heptanoyl-ACPmalonyl-[acyl-carrier-protein] C-acyltransferase (decarboxylating) | 6-methyl-heptanoyl-ACP + H+ + Malonyl-[acyl-carrier protein] => 8-methyl-3-oxo-nonanoyl-ACP + acyl carrier protein + CO2 | cytosol | 2.3.1.41 | 657321.5.peg.2056 or 657321.5.peg.2143 or 657321.5.peg.739 | -
3OAR8M9: 8-methyl-3-oxo-nonanoyl-ACPNADP+ oxidoreductase | 8-methyl-3-oxo-nonanoyl-ACP + H+ + NADPH <=> 8-methyl-3-hydroxy-nonanoyl-ACP + NADP+ | cytosol | 1.1.1.100 | 657321.5.peg.1202 or 657321.5.peg.1702 or 657321.5.peg.2142 or 657321.5.peg.260 or 657321.5.peg.738 | -
3HAD8M9: 8-methyl-3-hydroxy-nonanoyl-ACP hydro-lyase | 8-methyl-3-hydroxy-nonanoyl-ACP => 8-methyl-trans-non-2-enoyl-ACP + H2O | cytosol | 4.2.1.59 | 657321.5.peg.2141 or 657321.5.peg.741 | -
3OAS6M8: 6-methyl-octanoyl-ACPmalonyl-[acyl-carrier-protein] C-acyltransferase (decarboxylating) | 6-methyl-octanoyl-ACP + H+ + Malonyl-[acyl-carrier protein] => 8-methyl-3-oxo-decanoyl-ACP + acyl carrier protein + CO2 | cytosol | 2.3.1.41 | 657321.5.peg.2056 or 657321.5.peg.2143 or 657321.5.peg.739 | -
3OAR8M10: 8-methyl-3-oxo-decanoyl-ACPNADP+ oxidoreductase | 8-methyl-3-oxo-decanoyl-ACP + H+ + NADPH <=> 8-methyl-3-hydroxy-decanoyl-ACP + NADP+ | cytosol | 1.1.1.100 | 657321.5.peg.1202 or 657321.5.peg.1702 or 657321.5.peg.2142 or 657321.5.peg.260 or 657321.5.peg.738 | -
3HAD8M10: 8-methyl-3-hydroxy-decanoyl-ACP hydro-lyase | 8-methyl-3-hydroxy-decanoyl-ACP => 8-methyl-trans-dec-2-enoyl-ACP + H2O | cytosol | 4.2.1.59 | 657321.5.peg.2141 or 657321.5.peg.741 | -
3OAS7M8: 7-methyl-octanoyl-ACPmalonyl-[acyl-carrier-protein] C-acyltransferase (decarboxylating) | 7-methyl-octanoyl-ACP + H+ + Malonyl-[acyl-carrier protein] => 9-methyl-3-oxo-decanoyl-ACP + acyl carrier protein + CO2 | cytosol | 2.3.1.41 | 657321.5.peg.2056 or 657321.5.peg.2143 or 657321.5.peg.739 | -
3OAR9M10: 9-methyl-3-oxo-decanoyl-ACPNADP+ oxidoreductase | 9-methyl-3-oxo-decanoyl-ACP + H+ + NADPH <=> 9-methyl-3-hydroxy-decanoyl-ACP + NADP+ | cytosol | 1.1.1.100 | 657321.5.peg.1202 or 657321.5.peg.1702 or 657321.5.peg.2142 or 657321.5.peg.260 or 657321.5.peg.738 | -
3HAD9M10: 9-methyl-3-hydroxy-decanoyl-ACP hydro-lyase | 9-methyl-3-hydroxy-decanoyl-ACP => 9-methyl-trans-dec-2-enoyl-ACP + H2O | cytosol | 4.2.1.59 | 657321.5.peg.2141 or 657321.5.peg.741 | -
3OAS80: 3-oxoacyl-[acyl-carrier-protein] synthase (n-C8:0) | H+ + Hexanoyl-ACP (n-C6:0ACP) + Malonyl-[acyl-carrier protein] => 3-Oxooctanoyl-[acyl-carrier protein] + acyl carrier protein + CO2 | cytosol | 2.3.1.41 | 657321.5.peg.2056 or 657321.5.peg.2143 or 657321.5.peg.739 | -
3OAR80: 3-oxoacyl-[acyl-carrier-protein] reductase (n-C8:0) | 3-Oxooctanoyl-[acyl-carrier protein] + H+ + NADPH <=> (R)-3-Hydroxyoctanoyl-[acyl-carrier protein] + NADP+ | cytosol | 1.1.1.100 | 657321.5.peg.1202 or 657321.5.peg.1702 or 657321.5.peg.2142 or 657321.5.peg.260 or 657321.5.peg.738 | -
3HAD80: 3-hydroxyacyl-[acyl-carrier-protein] dehydratase (n-C8:0) | (R)-3-Hydroxyoctanoyl-[acyl-carrier protein] => H2O + trans-Oct-2-enoyl-[acyl-carrier protein] | cytosol | 4.2.1.59 | 657321.5.peg.2141 or 657321.5.peg.741 | -
3OAS8M10: 8-methyl-decanoyl-ACPmalonyl-[acyl-carrier-protein] C-acyltransferase (decarboxylating) | 8-methyl-decanoyl-ACP + H+ + Malonyl-[acyl-carrier protein] => 10-methyl-3-oxo-dodecanoyl-ACP + acyl carrier protein + CO2 | cytosol | 2.3.1.41 | 657321.5.peg.2056 or 657321.5.peg.2143 or 657321.5.peg.739 | -
3OAR10M12: 10-methyl-3-oxo-dodecanoyl-ACPNADP+ oxidoreductase | 10-methyl-3-oxo-dodecanoyl-ACP + H+ + NADPH <=> 10-methyl-3-hydroxy-dodecanoyl-ACP + NADP+ | cytosol | 1.1.1.100 | 657321.5.peg.1202 or 657321.5.peg.1702 or 657321.5.peg.2142 or 657321.5.peg.260 or 657321.5.peg.738 | -
3HAD10M12: 10-methyl-3-hydroxy-dodecanoyl-ACP hydro-lyase | 10-methyl-3-hydroxy-dodecanoyl-ACP => 10-methyl-trans-dodec-2-enoyl-ACP + H2O | cytosol | 4.2.1.59 | 657321.5.peg.2141 or 657321.5.peg.741 | -
3OAS8M9: 8-methyl-nonanoyl-ACPmalonyl-[acyl-carrier-protein] C-acyltransferase (decarboxylating) | 8-methyl-nonanoyl-ACP + H+ + Malonyl-[acyl-carrier protein] => 10-methyl-3-oxo-undecanoyl-ACP + acyl carrier protein + CO2 | cytosol | 2.3.1.41 | 657321.5.peg.2056 or 657321.5.peg.2143 or 657321.5.peg.739 | -
3OAR10M11: 10-methyl-3-oxo-undecanoyl-ACPNADP+ oxidoreductase | 10-methyl-3-oxo-undecanoyl-ACP + H+ + NADPH <=> 10-methyl-3-hydroxy-undecanoyl-ACP + NADP+ | cytosol | 1.1.1.100 | 657321.5.peg.1202 or 657321.5.peg.1702 or 657321.5.peg.2142 or 657321.5.peg.260 or 657321.5.peg.738 | -
3HAD10M11: 10-methyl-3-hydroxy-undecanoyl-ACP hydro-lyase | 10-methyl-3-hydroxy-undecanoyl-ACP => 10-methyl-trans-undec-2-enoyl-ACP + H2O | cytosol | 4.2.1.59 | 657321.5.peg.2141 or 657321.5.peg.741 | -
3OAS9M10: 9-methyl-decanoyl-ACPmalonyl-[acyl-carrier-protein] C-acyltransferase (decarboxylating) | 9-methyl-decanoyl-ACP + H+ + Malonyl-[acyl-carrier protein] => 11-methyl-3-oxo-dodecanoyl-ACP + acyl carrier protein + CO2 | cytosol | 2.3.1.41 | 657321.5.peg.2056 or 657321.5.peg.2143 or 657321.5.peg.739 | -
3OAR11M12: 11-methyl-3-oxo-dodecanoyl-ACPNADP+ oxidoreductase | 11-methyl-3-oxo-dodecanoyl-ACP + H+ + NADPH <=> 11-methyl-3-hydroxy-dodecanoyl-ACP + NADP+ | cytosol | 1.1.1.100 | 657321.5.peg.1202 or 657321.5.peg.1702 or 657321.5.peg.2142 or 657321.5.peg.260 or 657321.5.peg.738 | -
3HAD11M12: 11-methyl-3-hydroxy-dodecanoyl-ACP hydro-lyase | 11-methyl-3-hydroxy-dodecanoyl-ACP => 11-methyl-trans-dodec-2-enoyl-ACP + H2O | cytosol | 4.2.1.59 | 657321.5.peg.2141 or 657321.5.peg.741 | -
FACOAL140: fatty-acid--CoA ligase (tetradecanoate) | ATP + CoA + tetradecanoate (n-C14:0) <=> AMP + Diphosphate + Tetradecanoyl-CoA (n-C14:0CoA) | cytosol | - | 657321.5.peg.2055 or 657321.5.peg.2101 or 657321.5.peg.272 | -
FACOAL160i: C160 Fatty Acid Activation | ATP + CoA + Hexadecanoate (n-C16:0) => AMP + Palmitoyl-CoA (n-C16:0CoA) + Diphosphate | cytosol | 6.2.1.3 | 657321.5.peg.2055 or 657321.5.peg.2101 or 657321.5.peg.272 | -
FACOAL161: Fatty-Acid- Coenzyme A Ligase (Hexadecenoate) | ATP + CoA + Hexadecenoate (n-C16:1) <=> AMP + Hexadecenoyl-CoA (n-C16:1CoA) + Diphosphate | cytosol | - | 657321.5.peg.2055 or 657321.5.peg.2101 or 657321.5.peg.272 | -
FACOAL180i: C180 Fatty Acid Activation | ATP + CoA + octadecanoate (n-C18:0) => AMP + Diphosphate + Stearoyl-CoA (n-C18:0CoA) | cytosol | 6.2.1.3 | 657321.5.peg.2055 or 657321.5.peg.2101 or 657321.5.peg.272 | -
FACOAL181i: C181 Fatty Acid Activation | ATP + CoA + octadecenoate (n-C18:1) => AMP + Octadecenoyl-CoA (n-C18:1CoA) + Diphosphate | cytosol | 6.2.1.3 | 657321.5.peg.2055 or 657321.5.peg.2101 or 657321.5.peg.272 | -
FACOALAI15: fatty-acid--CoA ligase (ANTEISO15) | ATP + CoA + Fatty acid (Anteiso-C15:0) <=> fa4coa,Anteiso-C15:0 CoA Anteisopentadecanoyl-CoA + AMP + Diphosphate | cytosol | 6.2.1.3 | 657321.5.peg.2055 or 657321.5.peg.2101 or 657321.5.peg.272 | -
FACOALAI17: fatty-acid--CoA ligase (ANTEISO17) | ATP + CoA + Fatty acid (Anteiso-C17:0) <=> fa12coa,Anteiso-C17:0 CoA Anteisoheptadecanoyl-CoA + AMP + Diphosphate | cytosol | 6.2.1.3 | 657321.5.peg.2055 or 657321.5.peg.2101 or 657321.5.peg.272 | -
FACOALI14: fatty-acid--CoA ligase (ISO14) | ATP + CoA + Fatty acid (Iso-C14:0) <=> AMP + fa1coa,Iso-C14:0 CoA Isotetradecanoyl-CoA + Diphosphate | cytosol | 6.2.1.3 | 657321.5.peg.2055 or 657321.5.peg.2101 or 657321.5.peg.272 | -
FACOALI15: fatty-acid--CoA ligase (ISO15) | ATP + CoA + Fatty acid (Iso-C15:0) <=> AMP + fa3coa,Iso-C15:0 CoA Isopentadecanoyl-CoA + Diphosphate | cytosol | 6.2.1.3 | 657321.5.peg.2055 or 657321.5.peg.2101 or 657321.5.peg.272 | -
FACOALI16: fatty-acid--CoA ligase (ISO16) | ATP + CoA + Fatty acid (iso-C16:0) <=> AMP + fa6coa,Iso-C16:0 CoA Isohexadecanoyl-CoA + Diphosphate | cytosol | 6.2.1.3 | 657321.5.peg.2055 or 657321.5.peg.2101 or 657321.5.peg.272 | -
FACOALI17: fatty-acid--CoA ligase (ISO17) | ATP + CoA + Fatty acid (Iso-C17:0) <=> AMP + fa11coa, Iso-C17:0 CoA Isoheptadecanoyl-CoA + Diphosphate | cytosol | 6.2.1.3 | 657321.5.peg.2055 or 657321.5.peg.2101 or 657321.5.peg.272 | -
KAS14: beta-ketoacyl-ACP synthase | Acetyl-ACP + H+ + Malonyl-[acyl-carrier protein] => acyl carrier protein + Acetoacetyl-ACP + CO2 | cytosol | 2.3.1.41 | 657321.5.peg.2056 or 657321.5.peg.2143 or 657321.5.peg.739 | -
3OAR40: 3-oxoacyl-[acyl-carrier-protein] reductase (n-C4:0) | Acetoacetyl-ACP + H+ + NADPH <=> (3R)-3-Hydroxyacyl-[acyl-carrier protein] + NADP+ | cytosol | 1.1.1.100 | 657321.5.peg.1202 or 657321.5.peg.1702 or 657321.5.peg.2142 or 657321.5.peg.260 or 657321.5.peg.738 | -
3HAD40: 3-hydroxyacyl-[acyl-carrier-protein] dehydratase (n-C4:0) | (3R)-3-Hydroxyacyl-[acyl-carrier protein] => But-2-enoyl-[acyl-carrier protein] + H2O | cytosol | 4.2.1.59 | 657321.5.peg.2141 or 657321.5.peg.741 | -